Path2Models BMID000000141769: Aflatoxin biosynthesis
Organism: Acetobacter pasteurianus IFO 3283-32
1 reaction and 5 genes.
The model assigns no subsystems; reactions are grouped by the KEGG pathway of their KEGG reaction, so a group may be only a fragment of its pathway. Arrows are two-way because the pipeline did not curate directions.

1. Acetyl-CoA:carbon-dioxide ligase (ADP-forming) (MNXR358_i), EC 6.4.1.2
   H(+) + malonyl-CoA(5-) + ADP + phosphate <-> acetyl-CoA(4-) + ATP + bicarbonate  (intracellular)
   Genes: APA32_07900 or APA32_20730 or APA32_25200 or APA32_25210 or APA32_26080
   KEGG R00742